One subsystem of blankName (saracardoso/Metabolic_Models), a genome-scale metabolic model of Homo sapiens: 11 reactions and 8 genes.

1. MAR04064, EC 3.1.3.74
   H2O + pyridoxal-phosphate -> Pi + pyridoxal  (cytosol)
   Genes: SH3BP1 or ENSG00000100101 or PHOSPHO2 or KLHL23 or PDXP
   Evidence: PMID 1322411, 14522954

2. MAR04065, EC 2.7.1.35
   ATP + pyridoxal -> ADP + H+ + pyridoxal-phosphate  (cytosol)
   Genes: PDXK
   Evidence: PMID 6088736 Closed in the default model.

3. MAR04071, EC 1.1.3.12, 1.4.3.5
   H2O2 + pyridoxal <-> O2 + pyridoxine  (cytosol)
   Genes: PNPO
   Evidence: PMID 6088736, 9601034

4. MAR04066, EC 2.7.1.35
   ATP + pyridoxine -> ADP + H+ + pyridoxine-phosphate  (cytosol)
   Genes: PDXK
   Evidence: PMID 6088736

5. MAR04067, EC 1.4.3.5
   O2 + pyridoxine-phosphate -> H2O2 + pyridoxal-phosphate  (cytosol)
   Genes: PNPO
   Evidence: PMID 6088736, 9601034 Closed in the default model.

6. MAR08725, EC 3.1.3.74
   H2O + pyridoxine-phosphate -> Pi + pyridoxine  (cytosol)
   Genes: PHOSPHO2 or PDXP

7. MAR08102, EC 1.2.3.1
   H2O + O2 + pyridoxal -> 4-pyridoxate + H2O2  (cytosol)
   Genes: AOX1

8. MAR04068, EC 2.7.1.35
   ATP + pyridoxamine -> ADP + H+ + pyridoxamine-phosphate  (cytosol)
   Genes: PDXK
   Evidence: PMID 6088736

9. MAR04069, EC 1.4.3.5
   H2O + O2 + pyridoxamine-phosphate -> H+ + H2O2 + NH3 + pyridoxal-phosphate  (cytosol)
   Genes: PNPO
   Evidence: PMID 6088736, 9601034 Closed in the default model.

10. MAR08724, EC 3.1.3.74
   H2O + pyridoxamine-phosphate -> Pi + pyridoxamine  (cytosol)
   Genes: PHOSPHO2 or PDXP

11. MAR04070, EC 1.4.3.5
   H2O + O2 + pyridoxamine -> H+ + H2O2 + NH3 + pyridoxal  (cytosol)
   Genes: PNPO
   Evidence: PMID 6088736, 9601034

Genes: SH3BP1, ENSG00000100101, PHOSPHO2, KLHL23, PDXP, PDXK, PNPO, AOX1

Subsystem: Vitamin B6 metabolism